AGORA2 Escherichia coli MP021017 1: Fatty acid biosynthesis
Organism: Escherichia coli MP021017 1
3 reactions and 2 genes.

- 3-Hydroxy-OPC4-CoA + NAD+ <-> 3-Oxo-OPC4-CoA + H+ + NADH in the cytosol. 3-Hydroxy-OPC4-CoA :NAD+ Oxidoreductase, encoded by ECMP0210171_RS14210 or ECMP0210171_RS22980.
- 3-Hydroxy-OPC6-CoA + NAD+ <-> 3-Oxo-OPC6-CoA + H+ + NADH in the cytosol. 3-Hydroxy-OPC6-CoA:NAD+ Oxidoreductase, encoded by ECMP0210171_RS22980 or ECMP0210171_RS14210.
- 3-Hydroxy-OPC8-CoA + NAD+ <-> 3-Oxo-OPC8-CoA + H+ + NADH in the cytosol. 3-Hydroxy-OPC8-CoA:NAD+ Oxidoreductase, encoded by ECMP0210171_RS14210 or ECMP0210171_RS22980.